Pyrimidine metabolism - Helicobacter pylori oki154
KEGG pathway hpye00240
Organism: Helicobacter pylori oki154 (Prokaryotes > Bacteria > Campylobacterota > Helicobacter)
Genes are placed on KEGG's reference pathway by orthology. The organism may not use every step.
Class: Metabolism > Nucleotide metabolism

Pyrimidine deoxyribonucleotide biosynthesis, UDP => dTTP (module M00938, complete in this genome):
Step 1: UDP => dUDP. dUDP + Thioredoxin disulfide + H2O <=> Thioredoxin + UDP (R02018, EC 1.17.4.1). Catalysed by ribonucleoside-diphosphate reductase alpha chain: HPOKI154_03455; ribonucleoside-diphosphate reductase beta chain: HPOKI154_05420.
Step 2: dUDP <=> dUTP. ATP + dUDP <=> ADP + dUTP (R02331, EC 2.7.4.6). Catalysed by nucleoside-diphosphate kinase: ndk (HPOKI154_01065).
Step 3: dUTP => dUMP. dUTP + H2O <=> dUMP + Diphosphate (R02100, EC 3.6.1.23). Catalysed by dUTP diphosphatase: HPOKI154_04410.
Step 4: dUMP => dTMP. 5,10-Methylenetetrahydrofolate + dUMP + NADPH + H+ <=> Tetrahydrofolate + dTMP + NADP+ (R06613, EC 2.1.1.148). Catalysed by thymidylate synthase (FAD): HPOKI154_07675.
Step 5: dTMP => dTDP. ATP + dTMP <=> ADP + dTDP (R02094, EC 2.7.4.9). Catalysed by dTMP kinase: HPOKI154_07375.
Step 6: dTDP <=> dTTP. ATP + dTDP <=> ADP + dTTP (R02093, EC 2.7.4.6). Catalysed by nucleoside-diphosphate kinase: ndk.

Pyrimidine ribonucleotide biosynthesis, UMP => UDP/UTP,CDP/CTP (module M00052, complete in this genome):
Step 1: UMP <=> UDP. ATP + UMP <=> ADP + UDP (R00158, EC 2.7.4.22). Catalysed by uridylate kinase: pyrH (HPOKI154_03955).
Step 2: UDP <=> UTP. ATP + UDP <=> ADP + UTP (R00156, EC 2.7.4.6). Catalysed by nucleoside-diphosphate kinase: ndk.
Step 3: UTP => CTP. ATP + UTP + Ammonia <=> ADP + Orthophosphate + CTP (R00571, EC 6.3.4.2). Catalysed by CTP synthase: pyrG (HPOKI154_01840). Alternatively: ATP + UTP + L-Glutamine + H2O <=> ADP + Orthophosphate + CTP + L-Glutamate (R00573, EC 6.3.4.2). Catalysed by CTP synthase: pyrG.
Step 4: CTP <=> CDP. ATP + CDP <=> ADP + CTP (R00570, EC 2.7.4.6). Catalysed by nucleoside-diphosphate kinase: ndk.

Deoxyribonucleotide biosynthesis, ADP/GDP/CDP/UDP => dATP/dGTP/dCTP/dUTP (module M00053, complete in this genome):
Step 1: ADP => dADP. dADP + Thioredoxin disulfide + H2O <=> Thioredoxin + ADP (R02017, EC 1.17.4.1). Catalysed by ribonucleoside-diphosphate reductase alpha chain: HPOKI154_03455; ribonucleoside-diphosphate reductase beta chain: HPOKI154_05420.
Step 2: dADP => dATP. ATP + dADP <=> ADP + dATP (R01137, EC 2.7.4.6). Catalysed by nucleoside-diphosphate kinase: ndk.
Step 3: New starting compound: GDP => dGDP. dGDP + Thioredoxin disulfide + H2O <=> GDP + Thioredoxin (R02019, EC 1.17.4.1). Catalysed by ribonucleoside-diphosphate reductase alpha chain: HPOKI154_03455; ribonucleoside-diphosphate reductase beta chain: HPOKI154_05420.
Step 4: dGDP => dGTP. ATP + dGDP <=> ADP + dGTP (R01857, EC 2.7.4.6). Catalysed by nucleoside-diphosphate kinase: ndk.
Step 5: New starting compound: CDP => dCDP. dCDP + Thioredoxin disulfide + H2O <=> Thioredoxin + CDP (R02024, EC 1.17.4.1). Catalysed by ribonucleoside-diphosphate reductase alpha chain: HPOKI154_03455; ribonucleoside-diphosphate reductase beta chain: HPOKI154_05420.
Step 6: dCDP <=> dCTP. ATP + dCDP <=> ADP + dCTP (R02326, EC 2.7.4.6). Catalysed by nucleoside-diphosphate kinase: ndk.
Step 7: New starting compound: UDP => dUDP. Reaction R02018 (HPOKI154_03455, HPOKI154_05420), as in step 1 of module M00938.
Step 8: dUDP <=> dUTP. Reaction R02331 (ndk), as in step 2 of module M00938.

De novo pyrimidine biosynthesis, glutamine (+ PRPP) => UMP (module M00051, partly present):
Step 1: L-Glutamine => Carbamoyl phosphate. 2 ATP + L-Glutamine + HCO3- + H2O <=> 2 ADP + Orthophosphate + L-Glutamate + Carbamoyl phosphate (R00575, EC 6.3.5.5). Catalysed by carbamoyl-phosphate synthase large subunit: HPOKI154_04670; carbamoyl-phosphate synthase small subunit: HPOKI154_06230.
Step 2: Carbamoyl phosphate => N-Carbamoyl-L-aspartate. Carbamoyl phosphate + L-Aspartate <=> Orthophosphate + N-Carbamoyl-L-aspartate (R01397, EC 2.1.3.2). Catalysed by aspartate carbamoyltransferase catalytic subunit: HPOKI154_01925.
Step 3: N-Carbamoyl-L-aspartate <=> (S)-Dihydroorotate. (S)-Dihydroorotate + H2O <=> N-Carbamoyl-L-aspartate (R01993, EC 3.5.2.3). Catalysed by dihydroorotase: HPOKI154_02980, HPOKI154_01455.
Step 4: (S)-Dihydroorotate <=> Orotate. (S)-Dihydroorotate + Quinone <=> Orotate + Hydroquinone (R01868, EC 1.3.5.2). Catalysed by dihydroorotate dehydrogenase: HPOKI154_02290.
Step 5: Orotate + 5-Phospho-alpha-D-ribose 1-diphosphate <=> Orotidine 5'-phosphate. Orotidine 5'-phosphate + Diphosphate <=> Orotate + 5-Phospho-alpha-D-ribose 1-diphosphate (R01870, EC 2.4.2.10). Catalysed by orotate phosphoribosyltransferase: HPOKI154_06355.
Step 6: Orotidine 5'-phosphate => UMP. Orotidine 5'-phosphate <=> UMP + CO2 (R00965, EC 4.1.1.23). Catalysed by orotidine-5'-phosphate decarboxylase: HPOKI154_08035.

Further reactions:
* UMP => Uridine. UMP + H2O <=> Uridine + Orthophosphate (R00963, EC 3.1.3.5). Catalysed by 5'/3'-nucleotidase: HPOKI154_04725.
* dUMP => dUDP. ATP + dUMP <=> ADP + dUDP (R02098, EC 2.7.4.9). Catalysed by dTMP kinase: HPOKI154_07375.
* dUMP => Deoxyuridine. dUMP + H2O <=> Deoxyuridine + Orthophosphate (R02102, EC 3.1.3.5). Catalysed by 5'/3'-nucleotidase: HPOKI154_04725.
* dTMP => Thymidine. dTMP + H2O <=> Thymidine + Orthophosphate (R01569, EC 3.1.3.5). Catalysed by 5'/3'-nucleotidase: HPOKI154_04725.
* dTTP => dTMP. dTTP + H2O <=> dTMP + Diphosphate (R11323, EC 3.6.1.-). Catalysed by nucleoside triphosphate pyrophosphatase: HPOKI154_06250.
* UTP => UMP. UTP + H2O <=> UMP + Diphosphate (R00662, EC 3.6.1.-). Catalysed by nucleoside triphosphate pyrophosphatase: HPOKI154_06250.
* CTP => CMP. CTP + H2O <=> CMP + Diphosphate (R00515, EC 3.6.1.-). Catalysed by nucleoside triphosphate pyrophosphatase: HPOKI154_06250.
* CMP => Cytidine. CMP + H2O <=> Cytidine + Orthophosphate (R00511, EC 3.1.3.5). Catalysed by 5'/3'-nucleotidase: HPOKI154_04725.
* dCMP => Deoxycytidine. dCMP + H2O <=> Deoxycytidine + Orthophosphate (R01664, EC 3.1.3.5). Catalysed by 5'/3'-nucleotidase: HPOKI154_04725.
* 2'-Deoxy-5-hydroxymethylcytidine-5'-diphosphate => 2'-Deoxy-5-hydroxymethylcytidine-5'-triphosphate. 2'-Deoxy-5-hydroxymethylcytidine-5'-diphosphate + ATP <=> 2'-Deoxy-5-hydroxymethylcytidine-5'-triphosphate + ADP (R00139, EC 2.7.4.6). Catalysed by nucleoside-diphosphate kinase: ndk.
* dCTP => dUTP. dCTP + H2O <=> dUTP + Ammonia (R02325, EC 3.5.4.13). Catalysed by dCTP deaminase: HPOKI154_05380.
* 2',3'-Cyclic UMP => 3'-UMP. 2',3'-Cyclic UMP + H2O <=> 3'-UMP (R03538, EC 3.1.4.16). Catalysed by 2',3'-cyclic-nucleotide 2'-phosphodiesterase / 3'-nucleotidase: HPOKI154_00605, HPOKI154_06240.
* 3'-UMP => Uridine. 3'-UMP + H2O <=> Uridine + Orthophosphate (R01877, EC 3.1.3.6). Catalysed by 2',3'-cyclic-nucleotide 2'-phosphodiesterase / 3'-nucleotidase: HPOKI154_00605, HPOKI154_06240; 5'/3'-nucleotidase: HPOKI154_04725.
* 2',3'-Cyclic CMP => 3'-CMP. 2',3'-Cyclic CMP + H2O <=> 3'-CMP (R03929, EC 3.1.4.16). Catalysed by 2',3'-cyclic-nucleotide 2'-phosphodiesterase / 3'-nucleotidase: HPOKI154_00605, HPOKI154_06240.
* 3'-CMP => Cytidine. 3'-CMP + H2O <=> Cytidine + Orthophosphate (R02370, EC 3.1.3.6). Catalysed by 2',3'-cyclic-nucleotide 2'-phosphodiesterase / 3'-nucleotidase: HPOKI154_00605, HPOKI154_06240; 5'/3'-nucleotidase: HPOKI154_04725.

Modules complete in this genome:
* Pyrimidine ribonucleotide biosynthesis, UMP => UDP/UTP,CDP/CTP (M00052)
* Deoxyribonucleotide biosynthesis, ADP/GDP/CDP/UDP => dATP/dGTP/dCTP/dUTP (M00053)
* Pyrimidine deoxyribonucleotide biosynthesis, UDP => dTTP (M00938)
